One subsystem of 16bestgem Ectocarpus sp6 SP, a genome-scale metabolic model of Ectocarpus: 3 reactions and 13 genes.

1. 5,6,7,8-Tetrahydrofolate:NADP+ oxidoreductase
   a 7,8-dihydrofolate + NADPH + H+ -> a tetrahydrofolate + NADP+  (cytosol)
   Genes: (Ecto_sp6_S_contig11_1430_1) or (Ecto_sp6_S_contig66_15553_1) or (Ecto_sp6_S_contig12_2193_1) or (Ecto_sp6_S_contig6_14763_1) or (Ecto_sp6_S_contig67_15619_1)

2. 5,10-Methylenetetrahydrofolate:glycine hydroxymethyltransferase
   L-serine + a tetrahydrofolate <-> glycine + a 5,10-methylenetetrahydrofolate + H2O  (cytosol)
   Genes: (Ecto_sp6_S_contig31_9478_1) or (Ecto_sp6_S_contig51_13562_1) or (Ecto_sp6_S_contig115_1691_1) or (Ecto_sp6_S_contig144_3795_1)

3. 5,10-Methylenetetrahydrofolate:dUMP C-methyltransferase
   a 5,10-methylenetetrahydrofolate + dUMP -> dTMP + a 7,8-dihydrofolate  (cytosol)
   Genes: (Ecto_sp6_S_contig11_1430_1) or (Ecto_sp6_S_contig38_10932_1) or (Ecto_sp6_S_contig12_2193_1) or (Ecto_sp6_S_contig22_6750_1) or (Ecto_sp6_S_contig55_14144_1) or (Ecto_sp6_S_contig66_15474_1)

Subsystem: dTMP de novo biosynthesis (mitochondrial)